Pathway: D-Amino acid metabolism - Streptomyces sp. JL1001
KEGG pathway stpj00470
Organism: Streptomyces sp. JL1001 (Prokaryotes > Bacteria > Actinomycetota > Streptomyces)
Projected from a reference pathway through KEGG orthologs, so not all of it need apply to this organism.
Only part of this genome's gene assignments is listed here.
Class: Metabolism > Metabolism of other amino acids

Reactions:
D-Glutamine => D-Glutamate. D-Glutamine + H2O <=> D-Glutamate + Ammonia (R01579, EC 3.5.1.2). Catalysed by phosphoribosylformylglycinamidine synthase subunit PurQ / glutaminase: purQ (R1Y80_17320).
LL-2,6-Diaminoheptanedioate <=> meso-2,6-Diaminoheptanedioate (R02735, EC 5.1.1.7). Catalysed by diaminopimelate epimerase: dapF (R1Y80_28385).
